Path2Models BMID000000141729: Ubiquinone and other terpenoid-quinone biosynthesis
Organism: Lactobacillus sanfranciscensis (strain TMW 1.1304)
9 reactions and 5 genes.
The model assigns no subsystems; reactions are grouped by the KEGG pathway of their KEGG reaction, so a group may be only a fragment of its pathway. Arrows are two-way because the pipeline did not curate directions.

reaction | equation | compartment | EC | gene rule | PMID
4-(2-carboxyphenyl)-4-oxobutanoyl-CoA dehydratase (cyclizing) | H2O + 1,4-dihydroxy-2-naphthoyl-CoA(4-) <-> H(+) + 4-(2'-carboxyphenyl)-4-oxobutyryl-CoA | intracellular | 4.1.3.36 | LSA_12930 or MetaCyc_GIWZ_1372_MONOMER | -
O-Succinylbenzoate:CoA ligase (AMP-forming) | diphosphate(3-) + AMP + 4-(2'-carboxyphenyl)-4-oxobutyryl-CoA <-> CoA + 2-succinatobenzoate + ATP | intracellular | 6.2.1.26 | LSA_12940 or MetaCyc_GIWZ_1373_MONOMER | -
(1R,6R)-6-hydroxy-2-succinylcyclohexa-2,4-diene-1-carboxylate hydrolyase (2-succinylbenzoate-forming) | 2-succinatobenzoate + H2O <-> (1R,6R)-2-(3-carboxylatopropanoyl)-6-hydroxycyclohexa-2,4-diene-1-carboxylate | intracellular | 4.2.1.113 | - | -
2-succinyl-6-hydroxy-2,4-cyclohexadiene-1-carboxylate synthase | (1R,6R)-2-(3-carboxylatopropanoyl)-6-hydroxycyclohexa-2,4-diene-1-carboxylate + pyruvate <-> 2-succinyl-5-enolpyruvyl-6-hydroxy-3-cyclohexene-1-carboxylate | intracellular | 4.2.99.20 | - | -
2-succinyl-5-enolpyruvyl-6-hydroxy-3-cyclohexene-1-carboxylate synthase | H(+) + 2-oxoglutarate + isochorismate(2-) <-> CO(2) + 2-succinyl-5-enolpyruvyl-6-hydroxy-3-cyclohexene-1-carboxylate | intracellular | 2.2.1.9 | - | -
all-trans-polyprenyl diphosphate:1,4-dihydroxy-2-naphthoate polyprenyltransferase | 1,4-dihydroxy-2-naphthoate + all-trans-Octaprenyl diphosphate <-> diphosphate(3-) + CO(2) + 2-Demethylmenaquinone | intracellular | 2.5.1.74 | LSA_07110 | -
R06858 | 1,4-dihydroxy-2-naphthoate + Phytyl diphosphate <-> diphosphate(3-) + CO(2) + demethylphylloquinone | intracellular | 2.5.1.- | LSA_07110 | -
1,4-dihydroxy-2-naphthoyl-CoA hydrolase | H2O + 1,4-dihydroxy-2-naphthoyl-CoA(4-) <-> H(+) + CoA + 1,4-dihydroxy-2-naphthoate | intracellular | 3.1.2.28 | - | -
chorismate hydroxymutase | chorismate(2-) <-> isochorismate(2-) | intracellular | 5.4.4.2, 5.4.99.6 | - | -